214851.0 (lanl/friendlyNets): Folate biosynthesis
Organism: Subdoligranulum variabile
3 reactions and 2 genes.
The model file names no subsystems; reactions are grouped by the subsystem or pathway that their identifiers have in BiGG, VMH, KEGG or MetaCyc, so a group may be only a fragment of its pathway.

1. 2-Amino-4-hydroxy-6-(erythro-1,2,3-trihydroxypropyl) dihydropteridine triphosphate hydrolase (rxn03174_c0), EC 3.5.4.16
   2,5-Diamino-6-(5'-triphosphoryl-3',4'-trihydroxy-2'-oxopentyl)- amino-4-oxopyrimidine -> 7,8-Dihydroneopterin 3'-triphosphate + H2O  (cytosol)
   Genes: WP_007047301.1

2. 7,8-dihydropteroate:L-glutamate ligase (ADP-forming) (rxn01603_c0), EC 6.3.2.12, 6.3.2.17
   Dihydropteroate + ATP + L-Glutamate -> Dihydrofolate + ADP + Phosphate + H+  (cytosol)
   Genes: WP_007046191.1 and WP_007046191.1

3. Tetrahydrofolate:L-glutamate gamma-ligase (ADP-forming) (rxn00689_c0), EC 6.3.2.17
   ATP + L-Glutamate + Tetrahydrofolate -> THF-L-glutamate + ADP + Phosphate + H+  (cytosol)
   Genes: WP_007046191.1